One subsystem of KBase model GCF_000012765.1, a genome-scale metabolic model of Mycoplasma capricolum subsp. capricolum ATCC 27343: 19 reactions and 16 genes.
The model file names no subsystems; reactions are grouped by the subsystem or pathway that their identifiers have in BiGG, VMH, KEGG or MetaCyc, so a group may be only a fragment of its pathway.

reaction | equation | compartment | EC | gene rule | PMID
D-glucosamine transport via PEP:Pyr PTS | Phosphoenolpyruvate [cytosol] + GLUM [extracellular space] <-> Pyruvate [cytosol] + D-Glucosamine phosphate [cytosol] | several | - | ptsP [MCAP_RS01175] | -
D-fructose transport via PEP:Pyr PTS | Phosphoenolpyruvate [cytosol] + D-Fructose [extracellular space] <-> Pyruvate [cytosol] + D-fructose-1-phosphate [cytosol] | several | - | MCAP_RS04275 and ptsP [MCAP_RS01175] | -
mannitol transport via PEP:Pyr PTS | Phosphoenolpyruvate [cytosol] + D-Mannitol [extracellular space] <-> Pyruvate [cytosol] + D-mannitol-1-phosphate [cytosol] | several | - | MCAP_RS00160 and ptsP [MCAP_RS01175] | -
maltose transport via PEP:Pyr PTS | Phosphoenolpyruvate [cytosol] + Maltose [extracellular space] <-> Pyruvate [cytosol] + maltose-6-phosphate [cytosol] | several | - | MCAP_RS00785 and ptsP [MCAP_RS01175] | -
sucrose transport via PEP:Pyr PTS | Phosphoenolpyruvate [cytosol] + Sucrose [extracellular space] <-> Pyruvate [cytosol] + 6-Phosphosucrose [cytosol] | several | - | ptsP [MCAP_RS01175] | -
Galactitol transport via PEP:Pyr PTS | Phosphoenolpyruvate [cytosol] + Dulcose [extracellular space] <-> Pyruvate [cytosol] + Galactitol 1-phosphate [cytosol] | several | - | ptsP [MCAP_RS01175] | -
N-Acetyl-D-glucosamine transport via PEP:Pyr PTS | Phosphoenolpyruvate [cytosol] + N-Acetyl-D-glucosamine [extracellular space] <-> Pyruvate [cytosol] + N-Acetyl-D-glucosamine 6-phosphate [cytosol] | several | - | MCAP_RS03940 and ptsP [MCAP_RS01175] and MCAP_RS03920 and MCAP_RS04225 and MCAP_RS00655 and MCAP_RS00485 | -
arbutin transport via PEP:Pyr PTS | Phosphoenolpyruvate [cytosol] + Ursin [extracellular space] <-> Pyruvate [cytosol] + Arbutin-6P [cytosol] | several | - | ptsP [MCAP_RS01175] | -
D-sorbitol transport via PEP:Pyr PTS | Phosphoenolpyruvate [cytosol] + Sorbitol [extracellular space] <-> Pyruvate [cytosol] + Sorbitol 6-phosphate [cytosol] | several | - | ptsP [MCAP_RS01175] | -
D-mannose transport via PEP:Pyr PTS | Phosphoenolpyruvate [cytosol] + D-Mannose [extracellular space] <-> Pyruvate [cytosol] + D-mannose-6-phosphate [cytosol] | several | - | ptsP [MCAP_RS01175] | -
D-glucose transport via PEP:Pyr PTS | D-Glucose [extracellular space] + Phosphoenolpyruvate [cytosol] <-> Pyruvate [cytosol] + D-glucose-6-phosphate [cytosol] | several | - | MCAP_RS01180 or (ptsP [MCAP_RS01175] and MCAP_RS01180) or MCAP_RS00785 | -
trehalose transport via PEP:Pyr PTS | Phosphoenolpyruvate [cytosol] + TRHL [extracellular space] <-> Pyruvate [cytosol] + Trehalose 6-phosphate [cytosol] | several | - | ptsP [MCAP_RS01175] | -
arginine/ornithine antiporter | L-Arginine [extracellular space] + Ornithine [cytosol] <-> L-Arginine [cytosol] + Ornithine [extracellular space] | several | - | MCAP_RS04020 and MCAP_RS00470 | -
spermidine transport via ABC system | H2O [cytosol] + ATP [cytosol] + Spermidine [extracellular space] -> ADP [cytosol] + Phosphate [cytosol] + H+ [cytosol] + Spermidine [cytosol] | several | 3.6.3.31 | potA [MCAP_RS01020] and potB [MCAP_RS01015] and potCD [MCAP_RS01010] | -
putrescine transport via ABC system | H2O [cytosol] + ATP [cytosol] + Putrescine [extracellular space] -> ADP [cytosol] + Phosphate [cytosol] + H+ [cytosol] + Putrescine [cytosol] | several | 3.6.3.31 | potA [MCAP_RS01020] and potB [MCAP_RS01015] and potCD [MCAP_RS01010] | -
ATP phosphohydrolase (disaccharide-importing) | H2O [cytosol] + ATP [cytosol] + Amylotriose [extracellular space] -> ADP [cytosol] + Phosphate [cytosol] + H+ [cytosol] + Amylotriose [cytosol] | several | 3.6.3.18 | MCAP_RS00955 | -
Maltose-ABC transport | H2O [cytosol] + ATP [cytosol] + Maltose [extracellular space] -> ADP [cytosol] + Phosphate [cytosol] + H+ [cytosol] + Maltose [cytosol] | several | 3.6.3.18, 3.6.3.19, 3.A.1.1.- | MCAP_RS00955 | -
maltohexaose transport via ABC system | H2O [cytosol] + ATP [cytosol] + Maltohexaose [extracellular space] -> ADP [cytosol] + Phosphate [cytosol] + H+ [cytosol] + Maltohexaose [cytosol] | several | - | MCAP_RS00955 | -
manganese transport in via proton symport | Mn2+ [extracellular space] + H+ [extracellular space] -> Mn2+ [cytosol] + H+ [cytosol] | several | 2.A.55.-.- | - | -

Genes: ptsP, MCAP_RS04275, MCAP_RS00160, MCAP_RS04020, MCAP_RS00470, MCAP_RS00785, potA, potB, potCD, MCAP_RS03940, MCAP_RS03920, MCAP_RS04225, MCAP_RS00655, MCAP_RS00485, MCAP_RS00955, MCAP_RS01180

Subsystem: Transport, Inner Membrane